Vitamin B2 metabolism in Salmonella enterica subsp enterica serovar Enteritidis str 50 3079
Subsystem of AGORA2 Salmonella enterica subsp enterica serovar Enteritidis str 50 3079, a genome-scale metabolic model of Salmonella enterica subsp enterica serovar Enteritidis str 50 3079, version 2.01. It holds 13 reactions and 14 genes.

1. 3,4-Dihydroxy-2-butanone-4-phosphate synthase, EC 4.1.99.12
   D-ribulose 5-phosphate(2-) => 3,4-dihydroxy-2-butanone 4-phosphate + Formate + H+  (cytosol)
   Genes: 1090945.3.1730_6.peg

2. riboflavin synthase, EC 2.5.1.9
   4-(1-D-Ribitylamino)-5-aminouracil + 3,4-dihydroxy-2-butanone 4-phosphate => 6,7-Dimethyl-8-(1-D-ribityl)lumazine + 2 H2O + phosphate  (cytosol)
   Genes: 1090945.3.3600_8.peg

3. riboflavin synthase, EC 2.5.1.9
   2 6,7-Dimethyl-8-(1-D-ribityl)lumazine => 4-(1-D-Ribitylamino)-5-aminouracil + Riboflavin  (cytosol)
   Genes: 1090945.3.2404_10.peg

4. Riboflavin Kinase, EC 2.7.1.26
   ATP + Riboflavin => ADP + FMN + H+  (cytosol)
   Genes: 1090945.3.208_19_17.peg

5. FMN Adenylyltransferase, EC 2.7.7.2
   ATP + FMN + H+ => FAD + Diphosphate  (cytosol)
   Genes: 1090945.3.208_19_17.peg

6. diaminohydroxyphosphoribosylaminopryrimidine deaminase (25drapp), EC 3.5.4.26
   2,5-Diamino-6-(ribosylamino)-4-(3H)-pyrimidinone 5-phosphate + H2O + H+ => 5-Amino-6-(5-phosphoribosylamino)uracil + Ammonium  (cytosol)
   Genes: 1090945.3.3599_2_5.peg

7. 5-amino-6-(5-phosphoribosylamino)uracil reductase, EC 1.1.1.193
   5-Amino-6-(5-phosphoribosylamino)uracil + H+ + NADPH => 5-Amino-6-(5-phosphoribitylamino)uracil + NADP+  (cytosol)
   Genes: 1090945.3.3599_2_5.peg

8. pyrimidine phosphatase, EC 3.1.3.-
   5-Amino-6-(5-phosphoribitylamino)uracil + H2O => 4-(1-D-Ribitylamino)-5-aminouracil + phosphate  (cytosol)

9. Ferroxidase, EC 1.16.3.1
   4 Fe2+ + 4 H+ + O2 => 4 Fe3+ + 2 H2O  (cytosol)
   Genes: SEEE3079_RS43485

10. GTP cyclohydrolase II, EC 3.5.4.25
   GTP + 3 H2O => 2,5-Diamino-6-hydroxy-4-(5-phosphoribosylamino)-pyrimidine + Formate + 2 H+ + Diphosphate  (cytosol)
   Genes: 1090945.3.2730.peg

11. diaminohydroxyphosphoribosylaminopyrimidine deaminase, EC 3.5.4.26
   2,5-Diamino-6-hydroxy-4-(5-phosphoribosylamino)-pyrimidine + H2O + H+ => 5-Amino-6-(5-phosphoribosylamino)uracil + Ammonium  (cytosol)
   Genes: SEEE3079_RS40775 and SEEE3079_RS40775

12. GTP diphosphokinase, EC 2.7.6.5
   ATP + GTP => AMP + Guanosine 3-diphosphate 5-triphosphate + H+  (cytosol)
   Genes: SEEE3079_RS30845 or SEEE3079_RS29880

13. 5-Nucleotidase (dTMP), EC 3.1.3.35, 3.1.3.5, 3.1.3.89
   H2O + NMN => phosphate + N-Ribosylnicotinamide  (cytosol)
   Genes: (SEEE3079_RS39920 or SEEE3079_RS41155 or SEEE3079_RS25080) or SEEE3079_RS38830